A KEGG organism pathway
Organism: Streptococcus mutans UA159 (serotype c) (Prokaryotes > Bacteria > Bacilli > Streptococcus)
The steps and any description are KEGG's general ones. This genome's genes are matched to them by orthology.

## Reaction sequence 1
1) D-Fructose 6-phosphate => D-Glucosamine 6-phosphate. L-Glutamine + D-Fructose 6-phosphate <=> L-Glutamate + D-Glucosamine 6-phosphate (R00768, EC 2.6.1.16). Catalysed by glutamine---fructose-6-phosphate transaminase (isomerizing): glmS (SMU_1187).
2) D-Glucosamine 6-phosphate <=> alpha-D-Glucosamine 1-phosphate. alpha-D-Glucosamine 1-phosphate <=> D-Glucosamine 6-phosphate (R02060, EC 5.4.2.10). Catalysed by phosphoglucosamine mutase: SMU_1426c.
3) alpha-D-Glucosamine 1-phosphate => N-Acetyl-alpha-D-glucosamine 1-phosphate. Acetyl-CoA + alpha-D-Glucosamine 1-phosphate <=> CoA + N-Acetyl-alpha-D-glucosamine 1-phosphate (R05332, EC 2.3.1.157). Catalysed by bifunctional UDP-N-acetylglucosamine pyrophosphorylase / glucosamine-1-phosphate N-acetyltransferase: glmU (SMU_1635).
4) N-Acetyl-alpha-D-glucosamine 1-phosphate => UDP-N-acetyl-alpha-D-glucosamine. UTP + N-Acetyl-alpha-D-glucosamine 1-phosphate <=> Diphosphate + UDP-N-acetyl-alpha-D-glucosamine (R00416, EC 2.7.7.23). Catalysed by bifunctional UDP-N-acetylglucosamine pyrophosphorylase / glucosamine-1-phosphate N-acetyltransferase: glmU.
5) UDP-N-acetyl-alpha-D-glucosamine => UDP-N-acetyl-3-(1-carboxyvinyl)-D-glucosamine. Phosphoenolpyruvate + UDP-N-acetyl-alpha-D-glucosamine <=> UDP-N-acetyl-3-(1-carboxyvinyl)-D-glucosamine + Orthophosphate (R00660, EC 2.5.1.7). Catalysed by UDP-N-acetylglucosamine 1-carboxyvinyltransferase: murA (SMU_1525), murZ (SMU_1572).
6) UDP-N-acetyl-3-(1-carboxyvinyl)-D-glucosamine => UDP-N-acetylmuramate. UDP-N-acetylmuramate + NAD+ <=> UDP-N-acetyl-3-(1-carboxyvinyl)-D-glucosamine + NADH + H+ (R03191, EC 1.3.1.98). Catalysed by UDP-N-acetylmuramate dehydrogenase: murB (SMU_972). Alternatively: UDP-N-acetylmuramate + NADP+ <=> UDP-N-acetyl-3-(1-carboxyvinyl)-D-glucosamine + NADPH + H+ (R03192, EC 1.3.1.98). Catalysed by UDP-N-acetylmuramate dehydrogenase: murB.

## Reaction sequence 2
1) alpha-D-Glucose => alpha-D-Glucose 6-phosphate. ATP + alpha-D-Glucose <=> ADP + alpha-D-Glucose 6-phosphate (R01786, EC 2.7.1.2). Catalysed by glucokinase: glk (SMU_542).
2) alpha-D-Glucose 6-phosphate <=> D-Glucose 1-phosphate. D-Glucose 1-phosphate <=> alpha-D-Glucose 6-phosphate (R00959, EC 5.4.2.2). Catalysed by phosphoglucomutase: pgm (SMU_1077).
3) D-Glucose 1-phosphate <=> UDP-glucose. UTP + D-Glucose 1-phosphate <=> Diphosphate + UDP-glucose (R00289, EC 2.7.7.9). Catalysed by UTP--glucose-1-phosphate uridylyltransferase: SMU_322c.

## Reaction sequence 3
1) alpha-D-Galactose => alpha-D-Galactose 1-phosphate. ATP + alpha-D-Galactose <=> ADP + alpha-D-Galactose 1-phosphate (R01092, EC 2.7.1.6). Catalysed by galactokinase: galK (SMU_886).
2) alpha-D-Galactose 1-phosphate <=> UDP-alpha-D-galactose. UDP-glucose + alpha-D-Galactose 1-phosphate <=> D-Glucose 1-phosphate + UDP-alpha-D-galactose (R00955, EC 2.7.7.12). Catalysed by UDPglucose--hexose-1-phosphate uridylyltransferase: galT (SMU_887).

## Further reactions
- D-Fructose 6-phosphate <=> D-Mannose 6-phosphate. D-Mannose 6-phosphate <=> D-Fructose 6-phosphate (R00772, EC 5.3.1.8). Catalysed by mannose-6-phosphate isomerase: manA (SMU_1839).
- UDP-glucose <=> UDP-alpha-D-galactose (R00291, EC 5.1.3.2). Catalysed by UDP-glucose 4-epimerase: SMU_2065, galE (SMU_888).
- D-Glucosamine 6-phosphate => D-Fructose 6-phosphate. D-Glucosamine 6-phosphate + H2O <=> D-Fructose 6-phosphate + Ammonia (R00765, EC 3.5.99.6). Catalysed by glucosamine-6-phosphate deaminase: SMU_636.
- UDP-N-acetyl-alpha-D-glucosamine <=> UDP-N-acetyl-D-mannosamine (R00420, EC 5.1.3.14). Catalysed by UDP-N-acetylglucosamine 2-epimerase (non-hydrolysing): epsC (SMU_1437).
- N-Acetyl-D-glucosamine 6-phosphate => D-Glucosamine 6-phosphate. N-Acetyl-D-glucosamine 6-phosphate + H2O <=> D-Glucosamine 6-phosphate + Acetate (R02059, EC 3.5.1.25). Catalysed by N-acetylglucosamine-6-phosphate deacetylase: SMU_435.
- alpha-D-Glucose 6-phosphate <=> beta-D-Fructose 6-phosphate (R02740, EC 5.3.1.9). Catalysed by glucose-6-phosphate isomerase: pgi (SMU_307).
- alpha-D-Glucose 6-phosphate <=> D-Fructose 6-phosphate (R13199, EC 5.3.1.9). Catalysed by glucose-6-phosphate isomerase: pgi.
- D-Glucose 1-phosphate <=> ADP-glucose. ATP + D-Glucose 1-phosphate <=> Diphosphate + ADP-glucose (R00948, EC 2.7.7.27). Catalysed by glucose-1-phosphate adenylyltransferase: glgD (SMU_1537), glgC (SMU_1538).
- D-Glucose 1-phosphate => dTDP-glucose. dTTP + D-Glucose 1-phosphate <=> Diphosphate + dTDP-glucose (R02328, EC 2.7.7.24). Catalysed by glucose-1-phosphate thymidylyltransferase: rmlA (SMU_1461).
- D-Mannose => D-Mannose 6-phosphate. Protein N(pi)-phospho-L-histidine + D-Mannose <=> Protein histidine + D-Mannose 6-phosphate (R02630, EC 2.7.1.191). Catalysed by mannose PTS system EIIA component: SMU_103; mannose PTS system EIIAB component: ptnA (SMU_1877); mannose PTS system EIIC component: SMU_101, ptnC (SMU_1878); mannose PTS system EIID component: SMU_102.
- D-Fructose => D-Fructose 6-phosphate. ATP + D-Fructose <=> ADP + D-Fructose 6-phosphate (R00760, EC 2.7.1.4). Catalysed by fructokinase: scrK (SMU_1840).
- N-Acetyl-D-galactosamine => N-Acetyl-D-galactosamine 6-phosphate. N-Acetyl-D-galactosamine + Protein N(pi)-phospho-L-histidine <=> N-Acetyl-D-galactosamine 6-phosphate + Protein histidine (R08366, EC 2.7.1.-). Catalysed by N-acetylgalactosamine PTS system EIIA component: SMU_1961c.
- D-Galactosamine => D-Galactosamine 6-phosphate. D-Galactosamine + Protein N(pi)-phospho-L-histidine <=> D-Galactosamine 6-phosphate + Protein histidine (R08367, EC 2.7.1.-). Catalysed by N-acetylgalactosamine PTS system EIIA component: SMU_1961c.

This pathway is Amino sugar and nucleotide sugar metabolism - Streptococcus mutans UA159 (serotype c).
KEGG pathway smu00520
Class: Metabolism > Glycan biosynthesis and metabolism

## Modules complete in this genome
- UDP-Glc biosynthesis, Glc => UDP-Glc (M00549)
- UDP-Gal biosynthesis, Gal => UDP-Gal (M00554)
- UDP-GlcNAc biosynthesis, prokaryotes, Fru-6P => UDP-GlcNAc (M00909)
- UDP-MurNAc biosynthesis, Fru-6P => UDP-MurNAc (M00995)
